Pathway: Alanine, aspartate and glutamate metabolism - Sinorhizobium meliloti 2011
KEGG pathway smel00250
Organism: Sinorhizobium meliloti 2011 (Prokaryotes > Bacteria > Alphaproteobacteria > Sinorhizobium)
Projected from a reference pathway through KEGG orthologs, so not all of it need apply to this organism.
Class: Metabolism > Amino acid metabolism

GABA (gamma-Aminobutyrate) shunt (module M00027, partly present)
1. L-Glutamate => 4-Aminobutanoate. Reaction R00261. No gene is listed for this step.
2. 4-Aminobutanoate <=> Succinate semialdehyde. 4-Aminobutanoate + 2-Oxoglutarate <=> Succinate semialdehyde + L-Glutamate (R01648, EC 2.6.1.19). Catalysed by 4-aminobutyrate aminotransferase: gabT (SM2011_b21186), SM2011_c02413. Alternatively: 4-Aminobutanoate + Pyruvate <=> Succinate semialdehyde + L-Alanine (R10178, EC 2.6.1.96). Catalysed by 4-aminobutyrate---pyruvate transaminase: SM2011_b20379.
3. Succinate semialdehyde => Succinate. Succinate semialdehyde + NAD+ + H2O <=> Succinate + NADH + H+ (R00713, EC 1.2.1.16). Catalysed by succinate-semialdehyde dehydrogenase / glutarate-semialdehyde dehydrogenase: gabD2 (SM2011_b21185), gabD3 (SM2011_a0260), gabD4 (SM2011_a0805), SM2011_b20378, gabD5 (SM2011_a1848), gabD1 (SM2011_c02780). Alternatively: Succinate semialdehyde + NADP+ + H2O <=> Succinate + NADPH + H+ (R00714, EC 1.2.1.16, 1.2.1.79). Catalysed by succinate-semialdehyde dehydrogenase / glutarate-semialdehyde dehydrogenase: gabD2, gabD3, gabD4, SM2011_b20378, gabD5, gabD1.

Further reactions
- L-Glutamate <=> Ammonia + 2-Oxoglutarate. L-Glutamate + NAD+ + H2O <=> 2-Oxoglutarate + Ammonia + NADH + H+ (R00243, EC 1.4.1.2). Catalysed by glutamate dehydrogenase: SM2011_c04085.
- L-Glutamate <=> Ammonia + 2-Oxoglutarate. L-Glutamate + NADP+ + H2O <=> 2-Oxoglutarate + Ammonia + NADPH + H+ (R00248, EC 1.4.1.13, 1.4.1.4). Catalysed by glutamate dehydrogenase (NADP+): gdhA (SM2011_a0228); glutamate synthase (NADPH) large chain: gltB (SM2011_c04028); glutamate synthase (NADPH) small chain: gltD (SM2011_c04026).
- L-Glutamine + 2-Oxoglutarate => L-Glutamate. 2 L-Glutamate + NADP+ <=> L-Glutamine + 2-Oxoglutarate + NADPH + H+ (R00114, EC 1.4.1.13). Catalysed by glutamate synthase (NADPH) large chain: gltB; glutamate synthase (NADPH) small chain: gltD.
- L-Glutamate => L-Glutamine. ATP + L-Glutamate + Ammonia <=> ADP + Orthophosphate + L-Glutamine (R00253, EC 6.3.1.2). Catalysed by glutamine synthetase: SM2011_c00762, glnA (SM2011_c00948), puuA (SM2011_c01973), SM2011_c01594, SM2011_c02352, glnII (SM2011_b20745), glnT (SM2011_c02613).
- L-Glutamine => Ammonia + L-Glutamate. L-Glutamine + H2O <=> L-Glutamate + Ammonia (R00256, EC 3.5.1.2, 6.3.5.5). Catalysed by glutaminase: glsA (SM2011_c00486); carbamoyl-phosphate synthase large subunit: SM2011_b21227, carB (SM2011_c01215); carbamoyl-phosphate synthase small subunit: carA (SM2011_c01569); phosphoribosylformylglycinamidine synthase subunit PurQ / glutaminase: purQ (SM2011_c00493).
- L-Glutamine => Carbamoyl phosphate. 2 ATP + L-Glutamine + HCO3- + H2O <=> 2 ADP + Orthophosphate + L-Glutamate + Carbamoyl phosphate (R00575, EC 6.3.5.5). Catalysed by carbamoyl-phosphate synthase large subunit: SM2011_b21227, carB; carbamoyl-phosphate synthase small subunit: carA.
- L-Glutamine => D-Glucosamine 6-phosphate. L-Glutamine + D-Fructose 6-phosphate <=> L-Glutamate + D-Glucosamine 6-phosphate (R00768, EC 2.6.1.16). Catalysed by glutamine---fructose-6-phosphate transaminase (isomerizing): SM2011_c02877, glmS (SM2011_c00231), nodM (SM2011_a0878).
- L-Glutamine => 5-Phosphoribosylamine. 5-Phosphoribosylamine + Diphosphate + L-Glutamate <=> L-Glutamine + 5-Phospho-alpha-D-ribose 1-diphosphate + H2O (R01072, EC 2.4.2.14). Catalysed by amidophosphoribosyltransferase: purF (SM2011_c00554).
- (S)-1-Pyrroline-5-carboxylate <=> L-Glutamate. (S)-1-Pyrroline-5-carboxylate + NAD+ + 2 H2O <=> L-Glutamate + NADH + H+ (R00707, EC 1.2.1.88). Catalysed by RHH-type transcriptional regulator, proline utilization regulon repressor / proline dehydrogenase / delta 1-pyrroline-5-carboxylate dehydrogenase: putA (SM2011_c02181).
- (S)-1-Pyrroline-5-carboxylate <=> L-Glutamate. (S)-1-Pyrroline-5-carboxylate + NADP+ + 2 H2O <=> L-Glutamate + NADPH + H+ (R00708, EC 1.2.1.88). Catalysed by RHH-type transcriptional regulator, proline utilization regulon repressor / proline dehydrogenase / delta 1-pyrroline-5-carboxylate dehydrogenase: putA.
- Pyruvate => L-Alanine. L-Alanine + NAD+ + H2O <=> Pyruvate + Ammonia + NADH + H+ (R00396, EC 1.4.1.1). Catalysed by alanine dehydrogenase: ald (SM2011_c01169).
- L-Alanine => Pyruvate. L-Alanine + Glyoxylate <=> Pyruvate + Glycine (R00369, EC 2.6.1.44). Catalysed by alanine-glyoxylate transaminase / serine-glyoxylate transaminase / serine-pyruvate transaminase: sgaA (SM2011_a2139), SM2011_a1495.
- L-Aspartate <=> Oxaloacetate. L-Aspartate + 2-Oxoglutarate <=> Oxaloacetate + L-Glutamate (R00355, EC 2.6.1.1). Catalysed by aspartate aminotransferase: aatB (SM2011_c04386), aatA (SM2011_c01578).
- L-Aspartate => Oxaloacetate. L-Aspartate + H2O + Oxygen <=> Oxaloacetate + Ammonia + Hydrogen peroxide (R00357, EC 1.4.3.16). Catalysed by L-aspartate oxidase: nadB (SM2011_c02599).
- L-Aspartate <=> D-Aspartate (R00491, EC 5.1.1.13). Catalysed by aspartate racemase: SM2011_c01404.
- L-Aspartate <=> L-Asparagine. ATP + L-Aspartate + L-Glutamine + H2O <=> AMP + Diphosphate + L-Asparagine + L-Glutamate (R00578, EC 6.3.5.4). Catalysed by asparagine synthase (glutamine-hydrolysing): asnO (SM2011_b20481), asnB (SM2011_b20652).
- L-Aspartate => N6-(1,2-Dicarboxyethyl)-AMP. GTP + IMP + L-Aspartate <=> GDP + Orthophosphate + N6-(1,2-Dicarboxyethyl)-AMP (R01135, EC 6.3.4.4). Catalysed by adenylosuccinate synthase: purA (SM2011_c00643).
- N6-(1,2-Dicarboxyethyl)-AMP => Fumarate. N6-(1,2-Dicarboxyethyl)-AMP <=> Fumarate + AMP (R01083, EC 4.3.2.2). Catalysed by adenylosuccinate lyase: purB (SM2011_c00508).
- L-Aspartate => N-Carbamoyl-L-aspartate. Carbamoyl phosphate + L-Aspartate <=> Orthophosphate + N-Carbamoyl-L-aspartate (R01397, EC 2.1.3.2). Catalysed by aspartate carbamoyltransferase catalytic subunit: pyrB (SM2011_c01360).
- L-Aspartate => N-(L-Arginino)succinate. ATP + L-Citrulline + L-Aspartate <=> AMP + Diphosphate + N-(L-Arginino)succinate (R01954, EC 6.3.4.5). Catalysed by argininosuccinate synthase: argG (SM2011_c03826).
- N-(L-Arginino)succinate => Fumarate. N-(L-Arginino)succinate <=> Fumarate + L-Arginine (R01086, EC 4.3.2.1). Catalysed by argininosuccinate lyase: argH2 (SM2011_b21094), argH1 (SM2011_c00725).

Compounds on the reference map, across all species
Ammonia; Pyruvate; L-Glutamate; 2-Oxoglutarate; Oxaloacetate; L-Alanine; Succinate; L-Aspartate; L-Glutamine; Fumarate; L-Asparagine; Citrate; Carbamoyl phosphate; Succinate semialdehyde; 4-Aminobutanoate; D-Glucosamine 6-phosphate; D-Aspartate; N-Carbamoyl-L-aspartate; 2-Oxoglutaramate; N-Acetyl-L-aspartate; 2-Oxosuccinamate; 5-Phosphoribosylamine; N-(L-Arginino)succinate; N6-(1,2-Dicarboxyethyl)-AMP; (S)-1-Pyrroline-5-carboxylate; N-Acetylaspartylglutamate; beta-Citryl-L-glutamate; N-Acetylaspartylglutamylglutamate

Related pathways
- Glycolysis / Gluconeogenesis; Citrate cycle (TCA cycle); Arginine biosynthesis; Purine metabolism; Pyrimidine metabolism; Glycine, serine and threonine metabolism; Monobactam biosynthesis; Lysine biosynthesis; Arginine and proline metabolism; Histidine metabolism; beta-Alanine metabolism; Cyanoamino acid metabolism; D-Amino acid metabolism; Glutathione metabolism; Amino sugar and nucleotide sugar metabolism; Pyruvate metabolism; Glyoxylate and dicarboxylate metabolism; Butanoate metabolism; C5-Branched dibasic acid metabolism; Nicotinate and nicotinamide metabolism; Pantothenate and CoA biosynthesis; Porphyrin metabolism; Nitrogen metabolism
